2702.437 (emmamglass/bacterialvaginosis_interactions): Folate biosynthesis
Organism: Gardnerella vaginalis
8 reactions and 4 genes.
The model file names no subsystems; reactions are grouped by the subsystem or pathway that their identifiers have in BiGG, VMH, KEGG or MetaCyc, so a group may be only a fragment of its pathway.
The model names genes by KEGG entries, such as gvg:HMPREF0421_20443. These are probably homologs, not this organism's own genes.

reaction | equation | compartment | EC | gene rule | PMID
rxn30368_c: Dihydroneopterin Aldolase | Dihydroneopterin <-> Glycolaldehyde + 6-hydroxymethyl dihydropterin | cytosol | 4.1.2.25 | gvg:HMPREF0421_20443 | -
rxn30396_c: 2-amino-4-hydroxy-6-hydroxymethyldihydropteridine diphosphokinase | 6-hydroxymethyl dihydropterin + ATP <-> 2-Amino-4-hydroxy-6-hydroxymethyl-7-8-dihydropteridinediphosphate + AMP + 2 H+ | cytosol | 2.7.6.3 | gvg:HMPREF0421_20443 | -
rxn20499_c: Aminodeoxychorismate Synthase | L-Glutamine + Chorismate <-> ADC + L-Glutamate | cytosol | 2.6.1.85 | rha:RHA1_ro06665 | -
rxn19488_c: 7,8-dihydrofolate synthetase | Dihydropteroate + ATP + L-Glutamate -> ADP + Phosphate + H+ + Dihydrofolate | cytosol | 6.3.2.12, 6.3.2.17 | gvg:HMPREF0421_21186 | -
rxn00302_c: Gtp 8,9-Hydrolase | H2O + GTP -> Formamidopyrimidine nucleoside triphosphate + H+ | cytosol | 3.5.4.16 | ful:C4N20_06915 | -
rxn03419_c: Formamidopyrimidine Nucleoside Triphosphate Amidohydrolase | H2O + Formamidopyrimidine nucleoside triphosphate <-> 2,5-Diaminopyrimidine nucleoside triphosphate + Formate + H+ | cytosol | 3.5.4.16 | ful:C4N20_06915 | -
rxn03421_c: 2,5-Diaminopyrimidine Nucleoside Triphosphate Mutase | 2,5-Diaminopyrimidine nucleoside triphosphate <-> 2,5-Diamino-6-(5'-triphosphoryl-3',4'-trihydroxy-2'-oxopentyl)- amino-4-oxopyrimidine | cytosol | 3.5.4.16 | ful:C4N20_06915 | -
rxn03174_c: 2-Amino-4-Hydroxy-6-(Erythro-1,2,3-Trihydroxypropyl) Dihydropteridine Triphosphate Hydrolase | 2,5-Diamino-6-(5'-triphosphoryl-3',4'-trihydroxy-2'-oxopentyl)- amino-4-oxopyrimidine -> 7,8-Dihydroneopterin 3'-triphosphate + H2O | cytosol | 3.5.4.16 | ful:C4N20_06915 | -